AGORA2 Clostridium botulinum A2 str Kyoto: Valerate metabolism
Organism: Clostridium botulinum A2 str Kyoto
11 reactions.

reaction | equation | compartment | EC | gene rule | PMID
5-hydroxyvalerate dehydrogenase | proton + Nicotinamide adenine dinucleotide - reduced + 5-Oxopentanoate <-> 5-Hydroxyvalerate,5-Hydroxypentanoate + Nicotinamide adenine dinucleotide | cytosol | - | - | -
Acetyl-CoA:5-hydroxyvalerate CoA-transferase | 5-Hydroxyvalerate,5-Hydroxypentanoate + Acetyl-CoA -> 5-Hydroxyvaleryl-CoA,5-Hydroxypentanoyl-CoA + Acetate | cytosol | - | - | -
5-hydroxyvaleryl-CoA dehydrogenase | 5-Hydroxyvaleryl-CoA,5-Hydroxypentanoyl-CoA + Flavin adenine dinucleotide oxidized <-> 5-Hydroxy-2-pentenoyl-CoA + Flavin adenine dinucleotide reduced | cytosol | - | - | -
5-Hydroxy-2-pentenoyl-CoA dehydratase | 5-Hydroxy-2-pentenoyl-CoA -> 2,4-Pentadienoyl-CoA + Water | cytosol | - | - | -
2,4-pentadienoyl- CoA reductase | 2,4-Pentadienoyl-CoA + proton + Nicotinamide adenine dinucleotide - reduced <-> 3-pentenoyl-CoA + Nicotinamide adenine dinucleotide | cytosol | - | - | -
3-pentenoyl-CoA ?½?ô3,?½?ô2-isomerase | 3-pentenoyl-CoA <-> 2-pentenoyl-CoA | cytosol | - | - | -
3-Hydroxyisovaleryl-CoA generation (hypothetical reaction) | 2-pentenoyl-CoA + Water <-> 3-Hydroxyisovaleryl-CoA | cytosol | - | - | -
3-Hydroxyisovaleryl-CoA cleavage (hypothetical reaction) | 2 3-Hydroxyisovaleryl-CoA -> Pentanoyl Coenzyme A + Acetate + proton + Propanoyl-CoA | cytosol | - | - | -
Valeryl-CoA:acetate CoA transferase | Pentanoyl Coenzyme A + Acetate -> Valeric Acid + Acetyl-CoA | cytosol | - | - | -
Valeryl-CoA dehydrogenase | 2-pentenoyl-CoA + 4-pentenoyl-CoA <-> 2,4-Pentadienoyl-CoA + Pentanoyl Coenzyme A | cytosol | - | - | -
2,4-pentadienoyl- CoA reductase | 2,4-Pentadienoyl-CoA + Flavin adenine dinucleotide reduced <-> 4-pentenoyl-CoA + Flavin adenine dinucleotide oxidized | cytosol | - | - | -